# Metabolic pathways - Vibrio aquimaris (part 5 of 8)
KEGG pathway vaq01100
Organism: Vibrio aquimaris (Prokaryotes > Bacteria > other Gammaproteobacteria > Vibrio)
Genes are placed on KEGG's reference pathway by orthology. The organism may not use every step.
Only part of this genome's gene assignments is listed here.

Pantothenate biosynthesis, valine/L-aspartate => pantothenate (module M00119, partly present):
2. 3-Methyl-2-oxobutanoic acid <=> 2-Dehydropantoate. 5,10-Methylenetetrahydrofolate + 3-Methyl-2-oxobutanoic acid + H2O <=> Tetrahydrofolate + 2-Dehydropantoate (R01226, EC 2.1.2.11). Catalysed by 3-methyl-2-oxobutanoate hydroxymethyltransferase: panB (FIV01_12280).
3. 2-Dehydropantoate <=> (R)-Pantoate. (R)-Pantoate + NADP+ <=> 2-Dehydropantoate + NADPH + H+ (R02472, EC 1.1.1.169). Catalysed by 2-dehydropantoate 2-reductase: panE (FIV01_11495).
4. New starting compound: L-Aspartate <=> beta-Alanine. L-Aspartate <=> beta-Alanine + CO2 (R00489, EC 4.1.1.11, 4.1.1.15). Catalysed by glutamate decarboxylase: gadB (FIV01_06820); aspartate 1-decarboxylase: ddc1 (FIV01_09025).
5. (R)-Pantoate + beta-Alanine <=> Pantothenate. ATP + (R)-Pantoate + beta-Alanine <=> AMP + Diphosphate + Pantothenate (R02473, EC 6.3.2.1). Catalysed by pantoate--beta-alanine ligase: panC (FIV01_12285).

Purine degradation, xanthine => urea (module M00546, partly present):
1. Xanthine <=> Urate. Reaction R02103 (hcrC, pucD), as in step 7 of module M00958.
2. Urate <=> 5-Hydroxyisourate. Reaction R02106 or R09514.
3. 5-Hydroxyisourate <=> 5-Hydroxy-2-oxo-4-ureido-2,5-dihydro-1H-imidazole-5-carboxylate. 5-Hydroxyisourate + H2O <=> 5-Hydroxy-2-oxo-4-ureido-2,5-dihydro-1H-imidazole-5-carboxylate (R06601, EC 3.5.2.17). Catalysed by 5-hydroxyisourate hydrolase: pucM (FIV01_18650).
4. 5-Hydroxy-2-oxo-4-ureido-2,5-dihydro-1H-imidazole-5-carboxylate <=> (S)-Allantoin. 5-Hydroxy-2-oxo-4-ureido-2,5-dihydro-1H-imidazole-5-carboxylate <=> (S)-Allantoin + CO2 (R06604, EC 4.1.1.97). Catalysed by 2-oxo-4-hydroxy-4-carboxy-5-ureidoimidazoline decarboxylase: pucL (FIV01_18745).
5. (S)-Allantoin <=> Allantoate. (S)-Allantoin + H2O <=> Allantoate (R02425, EC 3.5.2.5). Catalysed by allantoinase: pgdA (FIV01_18740).
6. Allantoate <=> Urea. Allantoate + H2O <=> (S)-Ureidoglycolate + Urea (R02422, EC 3.5.3.4). Catalysed by allantoicase: alc (FIV01_18750).

Pyrimidine deoxyribonucleotide biosynthesis, UDP => dTTP (module M00938, partly present):
1. UDP <=> dUDP. Reaction R02018 (nrdA, nrdB), as in step 7 of module M00053.
2. dUDP <=> dUTP. Reaction R02331 (ndk), as in step 8 of module M00053.
3. dUTP <=> dUMP. Reaction R02100.
4. dUMP <=> dTMP. dUMP + 5,10-Methylenetetrahydrofolate <=> Dihydrofolate + dTMP (R02101, EC 2.1.1.45). Catalysed by thymidylate synthase: thyA (FIV01_02620).
5. dTMP <=> dTDP. ATP + dTMP <=> ADP + dTDP (R02094, EC 2.7.4.9). Catalysed by dTMP kinase: tmk (FIV01_09840).
6. dTDP <=> dTTP. ATP + dTDP <=> ADP + dTTP (R02093, EC 2.7.4.6). Catalysed by nucleoside-diphosphate kinase: ndk.

NAD biosynthesis, tryptophan => quinolinate => NAD (module M00912, partly present):
1. L-Tryptophan <=> L-Formylkynurenine. L-Tryptophan + Oxygen <=> L-Formylkynurenine (R00678, EC 1.13.11.11). Catalysed by tryptophan 2,3-dioxygenase: kynA (FIV01_19325).
2. L-Formylkynurenine <=> L-Kynurenine. L-Formylkynurenine + H2O <=> Formate + L-Kynurenine (R01959, EC 3.5.1.9). Catalysed by arylformamidase: FIV01_02020, pcd (FIV01_04540).
3. L-Kynurenine <=> 3-Hydroxy-L-kynurenine. Reaction R01960.
4. 3-Hydroxy-L-kynurenine <=> 3-Hydroxyanthranilate. Reaction R02668.
5. 3-Hydroxyanthranilate <=> 2-Amino-3-carboxymuconate semialdehyde. Reaction R02665.
6. 2-Amino-3-carboxymuconate semialdehyde <=> Quinolinate. Quinolinate + H2O <=> 2-Amino-3-carboxymuconate semialdehyde (R04293). Non-enzymatic.
7. Quinolinate <=> Nicotinate D-ribonucleotide. Reaction R03348 (nadC), as in step 3 of module M00115.
8. Nicotinate D-ribonucleotide <=> Deamino-NAD+. Reaction R03005 (nadD), as in step 4 of module M00115.
9. Deamino-NAD+ <=> NAD+. Reaction R00189 (nadE), as in step 5 of module M00115.

Pyrimidine degradation, uracil => beta-alanine, thymine => 3-aminoisobutanoate (module M00046, partly present):
1. Uracil <=> 5,6-Dihydrouracil. Reaction R00978 or R00977.
2. 5,6-Dihydrouracil <=> 3-Ureidopropionate. 5,6-Dihydrouracil + H2O <=> 3-Ureidopropionate (R02269, EC 3.5.2.2). Catalysed by dihydropyrimidinase: dht (FIV01_04100).
3. 3-Ureidopropionate <=> beta-Alanine. 3-Ureidopropionate + H2O <=> beta-Alanine + CO2 + Ammonia (R00905, EC 3.5.1.6). Catalysed by beta-ureidopropionase / N-carbamoyl-L-amino-acid hydrolase: amaB (FIV01_04110).
4. New starting compound: Thymine <=> (R)-5,6-Dihydrothymine. Reaction R01415 or R11026.
5. (R)-5,6-Dihydrothymine <=> (R)-3-Ureidoisobutyrate. (R)-5,6-Dihydrothymine + H2O <=> (R)-3-Ureidoisobutyrate (R03055, EC 3.5.2.2). Catalysed by dihydropyrimidinase: dht.
6. (R)-3-Ureidoisobutyrate <=> (R)-3-Amino-2-methylpropanoate. (R)-3-Ureidoisobutyrate + H2O <=> (R)-3-Amino-2-methylpropanoate + CO2 + Ammonia (R04666, EC 3.5.1.6). Catalysed by beta-ureidopropionase / N-carbamoyl-L-amino-acid hydrolase: amaB.

Betaine degradation, bacteria, betaine => pyruvate (module M00975, partly present):
1. Betaine <=> N,N-Dimethylglycine. Reaction R13016.
2. N,N-Dimethylglycine <=> Sarcosine. Reaction R01564 or R01565 or R13028.
3. Sarcosine <=> Glycine. Sarcosine + H2O + Oxygen <=> Glycine + Formaldehyde + Hydrogen peroxide (R00610, EC 1.5.3.1). Catalysed by sarcosine oxidase, subunit alpha: gcvT1 (FIV01_10210); sarcosine oxidase, subunit beta: soxB (FIV01_10220); sarcosine oxidase, subunit delta: FIV01_10215; sarcosine oxidase, subunit gamma: FIV01_10205. Alternatively: Sarcosine + Tetrahydrofolate + Oxygen <=> Glycine + 5,10-Methylenetetrahydrofolate + Hydrogen peroxide (R12967, EC 1.5.3.24). Catalysed by sarcosine oxidase, subunit alpha: gcvT1; sarcosine oxidase, subunit beta: soxB; sarcosine oxidase, subunit delta: FIV01_10215; sarcosine oxidase, subunit gamma: FIV01_10205.
4. Glycine <=> L-Serine. Reaction R00945 (glyA1, glyA2, glyA3), as in step 1 of module M00346.
5. L-Serine <=> Pyruvate. L-Serine <=> Pyruvate + Ammonia (R00220, EC 4.3.1.17, 4.3.1.19). Catalysed by L-serine dehydratase: sdaA1 (FIV01_08635), sdaA2 (FIV01_20495); threonine dehydratase: ilvA (FIV01_00225).

C1-unit interconversion, prokaryotes (module M00140, partly present):
1. Tetrahydrofolate <=> 5,10-Methylenetetrahydrofolate. Reaction R00945 (glyA1, glyA2, glyA3), as in step 1 of module M00346.
2. 5,10-Methylenetetrahydrofolate <=> 5,10-Methenyltetrahydrofolate. 5,10-Methylenetetrahydrofolate + NADP+ <=> 5,10-Methenyltetrahydrofolate + NADPH (R01220, EC 1.5.1.5). Catalysed by methylenetetrahydrofolate dehydrogenase (NADP+) / methenyltetrahydrofolate cyclohydrolase: folD (FIV01_10240).
3. 5,10-Methenyltetrahydrofolate <=> 10-Formyltetrahydrofolate. 5,10-Methenyltetrahydrofolate + H2O <=> 10-Formyltetrahydrofolate + H+ (R01655, EC 3.5.4.9). Catalysed by methylenetetrahydrofolate dehydrogenase (NADP+) / methenyltetrahydrofolate cyclohydrolase: folD.
4. 10-Formyltetrahydrofolate <=> Tetrahydrofolate. Reaction R00943.

Isoleucine biosynthesis, pyruvate => 2-oxobutanoate (module M00535, partly present):
1. Pyruvate <=> (R)-2-Methylmalate. Reaction R07399.
2. (R)-2-Methylmalate <=> 2-Methylmaleate. (R)-2-Methylmalate <=> 2-Methylmaleate + H2O (R03896, EC 4.2.1.35). Catalysed by 3-isopropylmalate/(R)-2-methylmalate dehydratase large subunit: leuC; 3-isopropylmalate/(R)-2-methylmalate dehydratase small subunit: leuD1.
3. 2-Methylmaleate <=> D-erythro-3-Methylmalate. 2-Methylmaleate + H2O <=> D-erythro-3-Methylmalate (R03898, EC 4.2.1.35). Catalysed by 3-isopropylmalate/(R)-2-methylmalate dehydratase large subunit: leuC; 3-isopropylmalate/(R)-2-methylmalate dehydratase small subunit: leuD1.
4. D-erythro-3-Methylmalate <=> 2-Oxobutanoate. 2-Oxobutanoate + CO2 + NADH + H+ <=> D-erythro-3-Methylmalate + NAD+ (R00994, EC 1.1.1.85). Catalysed by 3-isopropylmalate dehydrogenase: leuB.

Cysteine biosynthesis, methionine => cysteine (module M00609, partly present):
1. L-Methionine <=> S-Adenosyl-L-methionine. Orthophosphate + Diphosphate + S-Adenosyl-L-methionine <=> ATP + L-Methionine + H2O (R00177, EC 2.5.1.6). Catalysed by S-adenosylmethionine synthetase: metK (FIV01_02005).
2. S-Adenosyl-L-methionine <=> S-Adenosyl-L-homocysteine. Reaction R10404.
3. S-Adenosyl-L-homocysteine <=> S-Ribosyl-L-homocysteine. S-Adenosyl-L-homocysteine + H2O <=> S-Ribosyl-L-homocysteine + Adenine (R00194, EC 3.2.2.9). Catalysed by adenosylhomocysteine nucleosidase: mtnN (FIV01_02545).
4. S-Ribosyl-L-homocysteine <=> L-Homocysteine. S-Ribosyl-L-homocysteine <=> (S)-4,5-Dihydroxypentane-2,3-dione + L-Homocysteine (R01291, EC 4.4.1.21). Catalysed by S-ribosylhomocysteine lyase: luxS (FIV01_12605).
5. L-Homocysteine <=> L-Cystathionine. Reaction R10305.
6. L-Cystathionine <=> L-Cysteine. Reaction R01001.

Arginine succinyltransferase pathway, arginine => glutamate (module M00879, partly present):
1. L-Arginine <=> N2-Succinyl-L-arginine. Succinyl-CoA + L-Arginine <=> CoA + N2-Succinyl-L-arginine (R00832, EC 2.3.1.109). Catalysed by arginine N-succinyltransferase: astA (FIV01_13470).
2. N2-Succinyl-L-arginine <=> N2-Succinyl-L-ornithine. Reaction R04189.
3. N2-Succinyl-L-ornithine <=> N-Succinyl-L-glutamate 5-semialdehyde. Reaction R04217.
4. N-Succinyl-L-glutamate 5-semialdehyde <=> N-Succinyl-L-glutamate. N-Succinyl-L-glutamate 5-semialdehyde + NAD+ + H2O <=> N-Succinyl-L-glutamate + NADH + H+ (R05049, EC 1.2.1.71). Catalysed by succinylglutamic semialdehyde dehydrogenase: astD (FIV01_13465).
5. N-Succinyl-L-glutamate <=> L-Glutamate. N-Succinyl-L-glutamate + H2O <=> L-Glutamate + Succinate (R00411, EC 3.5.1.96). Catalysed by succinylglutamate desuccinylase: astE (FIV01_06715).

Thiamine salvage pathway, HMP/HET => TMP (module M00899, partly present):
1. 5-(2-Hydroxyethyl)-4-methylthiazole <=> 4-Methyl-5-(2-phosphooxyethyl)thiazole. Reaction R04448.
2. New starting compound: 4-Amino-5-hydroxymethyl-2-methylpyrimidine <=> 4-Amino-2-methyl-5-(phosphooxymethyl)pyrimidine. ATP + 4-Amino-5-hydroxymethyl-2-methylpyrimidine <=> ADP + 4-Amino-2-methyl-5-(phosphooxymethyl)pyrimidine (R03471, EC 2.7.1.49). Catalysed by hydroxymethylpyrimidine/phosphomethylpyrimidine kinase: thiD.
3. 4-Amino-2-methyl-5-(phosphooxymethyl)pyrimidine <=> 4-Amino-5-hydroxymethyl-2-methylpyrimidine diphosphate. Reaction R04509 (thiD), as in step 7 of module M00127.
4. 4-Amino-5-hydroxymethyl-2-methylpyrimidine diphosphate + 4-Methyl-5-(2-phosphooxyethyl)thiazole <=> Thiamin monophosphate. 4-Amino-5-hydroxymethyl-2-methylpyrimidine diphosphate + 4-Methyl-5-(2-phosphooxyethyl)thiazole <=> Diphosphate + Thiamin monophosphate (R03223, EC 2.5.1.3). Catalysed by thiamine-phosphate pyrophosphorylase: thiE.

CMP-Pse5Ac7Ac biosynthesis, UDP-GlcNAc => CMP-Pse5Ac7Ac (module M01007, partly present):
1. UDP-N-acetyl-alpha-D-glucosamine <=> UDP-2-acetamido-2,6-dideoxy-beta-L-arabino-hexos-4-ulose. UDP-N-acetyl-alpha-D-glucosamine <=> UDP-2-acetamido-2,6-dideoxy-beta-L-arabino-hexos-4-ulose + H2O (R09697, EC 4.2.1.115). Catalysed by UDP-N-acetylglucosamine 4,6-dehydratase: pseB (FIV01_00105); UDP-N-acetylglucosamine 4,6-dehydratase: pglF1 (FIV01_00025).
2. UDP-2-acetamido-2,6-dideoxy-beta-L-arabino-hexos-4-ulose <=> UDP-4-amino-4,6-dideoxy-N-acetyl-beta-L-altrosamine. Reaction R09825.
3. UDP-4-amino-4,6-dideoxy-N-acetyl-beta-L-altrosamine <=> UDP-2,4-bis(acetamido)-2,4,6-trideoxy-beta-L-altropyranose. Reaction R09842.
4. UDP-2,4-bis(acetamido)-2,4,6-trideoxy-beta-L-altropyranose <=> 2,4-Bis(acetamido)-2,4,6-trideoxy-beta-L-altropyranose. UDP-2,4-bis(acetamido)-2,4,6-trideoxy-beta-L-altropyranose + H2O <=> 2,4-Bis(acetamido)-2,4,6-trideoxy-beta-L-altropyranose + UDP (R09834, EC 3.6.1.57). Catalysed by UDP-2,4-diacetamido-2,4,6-trideoxy-beta-L-altropyranose hydrolase: pseG (FIV01_00120).
5. 2,4-Bis(acetamido)-2,4,6-trideoxy-beta-L-altropyranose <=> Pseudaminic acid. Reaction R09841.
6. Pseudaminic acid <=> CMP-pseudaminic acid. Pseudaminic acid + CTP <=> CMP-pseudaminic acid + Diphosphate (R09843, EC 2.7.7.81). Catalysed by pseudaminic acid cytidylyltransferase: neuA2 (FIV01_00115).

C10-C20 isoprenoid biosynthesis, bacteria (module M00364, partly present):
1. Dimethylallyl diphosphate + Isopentenyl diphosphate <=> Geranyl diphosphate. Dimethylallyl diphosphate + Isopentenyl diphosphate <=> Diphosphate + Geranyl diphosphate (R01658, EC 2.5.1.1). Catalysed by farnesyl diphosphate synthase: ispA (FIV01_10850).
2. Geranyl diphosphate + Isopentenyl diphosphate <=> trans,trans-Farnesyl diphosphate. Geranyl diphosphate + Isopentenyl diphosphate <=> Diphosphate + trans,trans-Farnesyl diphosphate (R02003, EC 2.5.1.10). Catalysed by farnesyl diphosphate synthase: ispA.
3. trans,trans-Farnesyl diphosphate + Isopentenyl diphosphate <=> Geranylgeranyl diphosphate. Reaction R02061.

Acylglycerol degradation (module M00098, partly present):
1. Triacylglycerol <=> 1,2-Diacyl-sn-glycerol. Triacylglycerol + H2O <=> 1,2-Diacyl-sn-glycerol + Fatty acid (R02250, EC 3.1.1.3). Catalysed by triacylglycerol lipase: lip (FIV01_06220), FIV01_08930.
2. 1,2-Diacyl-sn-glycerol <=> 1-Acylglycerol. 1,2-Diacyl-sn-glycerol + H2O <=> 1-Acylglycerol + Fatty acid (R02687, EC 3.1.1.3). Catalysed by triacylglycerol lipase: lip, FIV01_08930.
3. 1-Acylglycerol <=> Glycerol. Reaction R01351.

Staphylopine biosynthesis, L-histidine => staphylopine (module M00949, partly present):
1. L-Histidine <=> D-Histidine. Reaction R12313.
2. D-Histidine <=> (2S)-2-Amino-4-{[(1R)-1-carboxy-2-(1H-imidazol-4-yl)ethyl]amino}butanoate. S-Adenosyl-L-methionine + D-Histidine <=> (2S)-2-Amino-4-{[(1R)-1-carboxy-2-(1H-imidazol-4-yl)ethyl]amino}butanoate + 5'-Methylthioadenosine (R12341, EC 2.5.1.152). Catalysed by histidine 2-aminobutanoyltransferase: FIV01_17880.
3. (2S)-2-Amino-4-{[(1R)-1-carboxy-2-(1H-imidazol-4-yl)ethyl]amino}butanoate <=> Staphylopine. Staphylopine + NADP+ + H2O <=> (2S)-2-Amino-4-{[(1R)-1-carboxy-2-(1H-imidazol-4-yl)ethyl]amino}butanoate + Pyruvate + NADPH + H+ (R12237, EC 1.5.1.52). Catalysed by staphylopine/pseudopaline/yersinopine dehydrogenase: FIV01_17875.

GDP-DDmanHep biosynthesis, sedoheptulose-7P => GDP-DDmanHep (module M01028, partly present):
1. Sedoheptulose 7-phosphate <=> D-glycero-alpha-D-manno-Heptose 7-phosphate (R09769, EC 5.3.1.28). Catalysed by D-sedoheptulose 7-phosphate isomerase: gmhA.
2. D-glycero-alpha-D-manno-Heptose 7-phosphate <=> D-glycero-alpha-D-manno-Heptose 1,7-bisphosphate. Reaction R09770.
3. D-glycero-alpha-D-manno-Heptose 1,7-bisphosphate <=> D-glycero-alpha-D-manno-Heptose 1-phosphate. D-glycero-alpha-D-manno-Heptose 1,7-bisphosphate + H2O <=> D-glycero-alpha-D-manno-Heptose 1-phosphate + Orthophosphate (R09771, EC 3.1.3.83). Catalysed by D-glycero-D-manno-heptose 1,7-bisphosphate phosphatase: gmhB.
4. D-glycero-alpha-D-manno-Heptose 1-phosphate <=> GDP-D-glycero-alpha-D-manno-heptose. Reaction R09772.

GDP-Man biosynthesis, Fru-6P => GDP-Man (module M01000, partly present):
1. D-Fructose 6-phosphate <=> D-Mannose 6-phosphate. D-Mannose 6-phosphate <=> D-Fructose 6-phosphate (R00772, EC 5.3.1.8). Catalysed by mannose-6-phosphate isomerase: manA (FIV01_05720).
2. D-Mannose 6-phosphate <=> D-Mannose 1-phosphate (R01818, EC 5.4.2.8). Catalysed by phosphomannomutase: pgcA (FIV01_17365).
3. D-Mannose 1-phosphate <=> GDP-mannose. Reaction R00885.

Further reactions:
- 3-Hydroxypropionyl-CoA <=> Propenoyl-CoA. 3-Hydroxypropionyl-CoA <=> Propenoyl-CoA + H2O (R03045, EC 4.2.1.17). Catalysed by 3-hydroxyacyl-CoA dehydrogenase / enoyl-CoA hydratase / 3-hydroxybutyryl-CoA epimerase: fadJ; 3-hydroxyacyl-CoA dehydrogenase / enoyl-CoA hydratase / 3-hydroxybutyryl-CoA epimerase / enoyl-CoA isomerase: fadB.
- Propenoyl-CoA <=> Propanoyl-CoA. Propanoyl-CoA + NADP+ <=> Propenoyl-CoA + NADPH + H+ (R00919, EC 1.3.1.-). Catalysed by acrylyl-CoA reductase (NADPH): acuI (FIV01_00220).
- Acetaldehyde <=> Acetyl-CoA. Acetaldehyde + CoA + NAD+ <=> Acetyl-CoA + NADH + H+ (R00228, EC 1.2.1.10). Catalysed by acetaldehyde dehydrogenase / alcohol dehydrogenase: adhE2 (FIV01_05065).
- 3-Oxo-OPC8-CoA <=> OPC6-CoA. OPC6-CoA + Acetyl-CoA <=> CoA + 3-Oxo-OPC8-CoA (R07891, EC 2.3.1.16). Catalysed by acetyl-CoA acyltransferase: fadI, fadA.
- 3-Oxo-OPC6-CoA <=> OPC4-CoA. OPC4-CoA + Acetyl-CoA <=> CoA + 3-Oxo-OPC6-CoA (R07895, EC 2.3.1.16). Catalysed by acetyl-CoA acyltransferase: fadI, fadA.
- 3-Oxo-OPC4-CoA <=> (+)-7-Isojasmonic acid CoA. (+)-7-Isojasmonic acid CoA + Acetyl-CoA <=> CoA + 3-Oxo-OPC4-CoA (R07899, EC 2.3.1.16). Catalysed by acetyl-CoA acyltransferase: fadI, fadA.
- Acetoacetyl-CoA <=> (R)-3-Hydroxybutanoyl-CoA. (R)-3-Hydroxybutanoyl-CoA + NADP+ <=> Acetoacetyl-CoA + NADPH + H+ (R01977, EC 1.1.1.36). Catalysed by acetoacetyl-CoA reductase: phbB (FIV01_20280).
- 2-Oxoglutarate <=> L-Glutamate. L-Glutamate + NADP+ + H2O <=> 2-Oxoglutarate + Ammonia + NADPH + H+ (R00248, EC 1.4.1.13). Catalysed by glutamate synthase (NADPH) large chain: gltB (FIV01_11960); glutamate synthase (NADPH) small chain: gltD (FIV01_11965).
- 5'-Methylthioadenosine <=> 5-Methylthio-D-ribose. 5'-Methylthioadenosine + H2O <=> Adenine + 5-Methylthio-D-ribose (R01401, EC 3.2.2.9). Catalysed by adenosylhomocysteine nucleosidase: mtnN.
- 5'-Methylthioadenosine <=> S-Methyl-5-thio-D-ribose 1-phosphate. 5'-Methylthioadenosine + Orthophosphate <=> Adenine + S-Methyl-5-thio-D-ribose 1-phosphate (R01402, EC 2.4.2.28). Catalysed by purine-nucleoside/S-methyl-5'-thioadenosine phosphorylase / adenosine deaminase: yfiH.
- 4-Methylthio-2-oxobutanoic acid <=> L-Methionine. 4-Methylthio-2-oxobutanoic acid + L-Glutamate <=> L-Methionine + 2-Oxoglutarate (R07396, EC 2.6.1.57). Catalysed by aromatic-amino-acid transaminase: aspC.
- (S)-3-Hydroxy-3-methylglutaryl-CoA <=> (R)-Mevalonate. (R)-Mevalonate + CoA + 2 NADP+ <=> (S)-3-Hydroxy-3-methylglutaryl-CoA + 2 NADPH + 2 H+ (R02082, EC 1.1.1.34). Catalysed by hydroxymethylglutaryl-CoA reductase (NADPH): FIV01_16280.
- trans-Anhydromevalonate 5-phosphate <=> Isopentenyl phosphate. trans-Anhydromevalonate 5-phosphate <=> Isopentenyl phosphate + CO2 (R12895, EC 4.1.1.126). Catalysed by flavin prenyltransferase: FIV01_01655.
- (S)-2-Hydroxyglutarate <=> 2-Oxoglutarate. (S)-2-Hydroxyglutarate + Quinone <=> 2-Oxoglutarate + Hydroquinone (R12217, EC 1.1.5.13). Catalysed by (S)-2-hydroxyglutarate dehydrogenase: lhgO (FIV01_20090).
- Uridine <=> alpha-D-Ribose 1-phosphate. Uridine + Orthophosphate <=> Uracil + alpha-D-Ribose 1-phosphate (R01876, EC 2.4.2.3). Catalysed by uridine phosphorylase: udp (FIV01_04870).
- D-Ribulose 1-phosphate <=> Glycerone phosphate. D-Ribulose 1-phosphate <=> Glycerone phosphate + Glycolaldehyde (R12696, EC 4.1.2.17). Catalysed by L-fuculose-phosphate aldolase: novR2 (FIV01_17840).
- Cob(II)yrinate a,c diamide <=> Adenosyl cobyrinate a,c diamide. 2 ATP + 2 Cob(II)yrinate a,c diamide + [Reduced NADPH---hemoprotein reductase] <=> 2 Triphosphate + 2 Adenosyl cobyrinate a,c diamide + [Oxidized NADPH---hemoprotein reductase] (R12184, EC 2.5.1.17). Catalysed by cob(I)alamin adenosyltransferase: btuR (FIV01_04910).
- Adenosyl cobyrinate a,c diamide <=> Adenosyl cobyrinate hexaamide. Adenosyl cobyrinate a,c diamide + 4 L-Glutamine + 4 ATP + 4 H2O <=> Adenosyl cobyrinate hexaamide + 4 L-Glutamate + 4 Orthophosphate + 4 ADP (R05225, EC 6.3.5.10). Catalysed by adenosylcobyric acid synthase: cobQ (FIV01_15475).
- Adenosyl cobyrinate hexaamide <=> Adenosyl cobinamide. ATP + Adenosyl cobyrinate hexaamide + (R)-1-Aminopropan-2-ol <=> ADP + Orthophosphate + Adenosyl cobinamide (R07302, EC 6.3.1.10). Catalysed by adenosylcobinamide-phosphate synthase: FIV01_02540.
- Adenosyl cobyrinate hexaamide <=> Adenosyl cobinamide phosphate. Adenosyl cobyrinate hexaamide + D-1-Aminopropan-2-ol O-phosphate + ATP <=> Adenosyl cobinamide phosphate + ADP + Orthophosphate (R06529, EC 6.3.1.10). Catalysed by adenosylcobinamide-phosphate synthase: FIV01_02540.
- 5-Carboxy-2-pentenoyl-CoA <=> (3S)-3-Hydroxyadipyl-CoA. 5-Carboxy-2-pentenoyl-CoA + H2O <=> (3S)-3-Hydroxyadipyl-CoA (R06942, EC 4.2.1.17). Catalysed by 3-hydroxyacyl-CoA dehydrogenase / enoyl-CoA hydratase / 3-hydroxybutyryl-CoA epimerase: fadJ; 3-hydroxyacyl-CoA dehydrogenase / enoyl-CoA hydratase / 3-hydroxybutyryl-CoA epimerase / enoyl-CoA isomerase: fadB.
- (3S)-3-Hydroxyadipyl-CoA <=> 3-Oxoadipyl-CoA. (3S)-3-Hydroxyadipyl-CoA + NAD+ <=> 3-Oxoadipyl-CoA + NADH + H+ (R06941, EC 1.1.1.35). Catalysed by 3-hydroxyacyl-CoA dehydrogenase / enoyl-CoA hydratase / 3-hydroxybutyryl-CoA epimerase: fadJ; 3-hydroxyacyl-CoA dehydrogenase / enoyl-CoA hydratase / 3-hydroxybutyryl-CoA epimerase / enoyl-CoA isomerase: fadB.
- 3-Oxoadipyl-CoA <=> Succinyl-CoA. Succinyl-CoA + Acetyl-CoA <=> CoA + 3-Oxoadipyl-CoA (R00829, EC 2.3.1.16). Catalysed by acetyl-CoA acyltransferase: fadI, fadA.
- Coproporphyrin III <=> Fe-coproporphyrin III. Fe-coproporphyrin III + 2 H+ <=> Coproporphyrin III + Fe2+ (R11329, EC 4.99.1.9). Catalysed by protoporphyrin/coproporphyrin ferrochelatase: hemH.
- Oxaloacetate <=> L-Aspartate. L-Aspartate + 2-Oxoglutarate <=> Oxaloacetate + L-Glutamate (R00355, EC 2.6.1.1). Catalysed by aspartate aminotransferase: tyrB.
- Pyruvate <=> L-Alanine. L-Alanine + 2-Oxoglutarate <=> Pyruvate + L-Glutamate (R00258, EC 2.6.1.2). Catalysed by alanine-synthesizing transaminase: alaA (FIV01_09685).
- N-Acetyl-L-citrulline <=> L-Citrulline. N-Acetyl-L-citrulline + H2O <=> Acetate + L-Citrulline (R09107, EC 3.5.1.16). Catalysed by acetylornithine deacetylase: argE.
- Anthraniloyl-CoA <=> 2-Methylquinolin-4-ol. Anthraniloyl-CoA + 2 Malonyl-CoA <=> 2-Methylquinolin-4-ol + 3 CO2 + 3 CoA (R12049, EC 2.3.1.-). Catalysed by acyl carrier protein: acpP1 (FIV01_00075), acpP2 (FIV01_09860).
- Indoleglycerol phosphate <=> Indole. Indoleglycerol phosphate <=> Indole + D-Glyceraldehyde 3-phosphate (R02340, EC 4.2.1.20). Catalysed by tryptophan synthase alpha chain: trpA; tryptophan synthase beta chain: trpB.
- Acetate <=> Acetyl-CoA. ATP + Acetate + CoA <=> AMP + Diphosphate + Acetyl-CoA (R00235, EC 6.2.1.1). Catalysed by acetyl-CoA synthetase: acs1 (FIV01_13585).
- L-Gulono-1,4-lactone <=> L-xylo-Hexulonolactone. L-Gulono-1,4-lactone + Oxygen <=> L-xylo-Hexulonolactone + Hydrogen peroxide (R03184, EC 1.1.3.8). Catalysed by L-gulonolactone oxidase: xyoA (FIV01_07260).
- 5,10-Methylenetetrahydrofolate <=> 5-Methyltetrahydrofolate. 5-Methyltetrahydrofolate + NAD+ <=> 5,10-Methylenetetrahydrofolate + NADH + H+ (R07168, EC 1.5.1.54). Catalysed by methylenetetrahydrofolate reductase (NADH): metF (FIV01_00965).
- 2-Dehydro-3-deoxy-6-phospho-D-gluconate <=> D-Glyceraldehyde 3-phosphate + Pyruvate (R05605, EC 4.1.2.14). Catalysed by 2-dehydro-3-deoxyphosphogluconate aldolase / (4S)-4-hydroxy-2-oxoglutarate aldolase: eda (FIV01_08430).
- D-Galactonate <=> 2-Dehydro-3-deoxy-D-galactonate. D-Galactonate <=> 2-Dehydro-3-deoxy-D-galactonate + H2O (R03033, EC 4.2.1.6). Catalysed by galactonate dehydratase: dgoD (FIV01_07575).
- O-Phospho-L-serine <=> N-[(2S)-2-Amino-2-carboxyethyl]-L-glutamate. O-Phospho-L-serine + L-Glutamate <=> N-[(2S)-2-Amino-2-carboxyethyl]-L-glutamate + Orthophosphate (R11705, EC 2.5.1.140). Catalysed by N-(2-amino-2-carboxyethyl)-L-glutamate synthase: cysK1 (FIV01_01920).
- Thiamin monophosphate <=> Thiamine. Thiamin monophosphate + H2O <=> Thiamine + Orthophosphate (R02135, EC 3.1.3.1, 3.1.3.100). Catalysed by alkaline phosphatase: phoB2; ribosome biogenesis GTPase / thiamine phosphate phosphatase: rsgA1 (FIV01_01375), rsgA2 (FIV01_12850).
- UDP-2-acetamido-2,6-dideoxy-beta-L-arabino-hexos-4-ulose <=> UDP-4-amino-4,6-dideoxy-N-acetyl-beta-L-idosamine. UDP-2-acetamido-2,6-dideoxy-beta-L-arabino-hexos-4-ulose + L-Glutamate <=> UDP-4-amino-4,6-dideoxy-N-acetyl-beta-L-idosamine + 2-Oxoglutarate (R12606, EC 2.6.1.-). Catalysed by UDP-4-amino-4,6-dideoxy-N-acetyl-beta-L-idosamine transaminase / UDP-N-acetylbacillosamine transaminase: pglE (FIV01_00030).
- UDP-N-acetyl-alpha-D-glucosamine <=> UDP-2-acetamido-4-dehydro-2,6-dideoxyglucose. UDP-N-acetyl-alpha-D-glucosamine <=> UDP-2-acetamido-4-dehydro-2,6-dideoxyglucose + H2O (R10266, EC 4.2.1.135). Catalysed by UDP-N-acetylglucosamine 4,6-dehydratase: pglF2 (FIV01_00825); UDP-N-acetylglucosamine 4,6-dehydratase: pglF1.
- UDP-2-acetamido-4-dehydro-2,6-dideoxyglucose <=> UDP-2-acetamido-4-amino-2,4,6-trideoxy-alpha-D-glucose. UDP-2-acetamido-4-amino-2,4,6-trideoxy-alpha-D-glucose + 2-Oxoglutarate <=> UDP-2-acetamido-4-dehydro-2,6-dideoxyglucose + L-Glutamate (R04529, EC 2.6.1.34). Catalysed by UDP-4-amino-4,6-dideoxy-N-acetyl-beta-L-idosamine transaminase / UDP-N-acetylbacillosamine transaminase: pglE.
- Starch <=> Maltodextrin. Starch + n H2O <=> (n+1) Maltodextrin (R11261, EC 3.2.1.68). Catalysed by isoamylase: glgX (FIV01_17020).
- L-Threonine <=> 2-Oxobutanoate. L-Threonine <=> 2-Oxobutanoate + Ammonia (R00996, EC 4.3.1.19). Catalysed by threonine dehydratase: ilvA.
- (Gal)1 (GlcNAc)2 (S)1 <=> (Gal)1 (GlcNAc)1 (S)1. G13074 + H2O <=> G01391 + N-Acetyl-D-glucosamine (R07809, EC 3.2.1.52). Catalysed by hexosaminidase: chb (FIV01_11015), exo_I (FIV01_12200).
- (Gal)1 (GlcNAc)2 (S)2 <=> (Gal)1 (GlcNAc)1 (S)1. G13073 + H2O <=> G01391 + N-Acetyl-D-glucosamine 6-sulfate (R07810, EC 3.2.1.52). Catalysed by hexosaminidase: chb, exo_I.
- 7,8-Dihydroneopterin 3'-triphosphate <=> 6-Pyruvoyltetrahydropterin. 7,8-Dihydroneopterin 3'-triphosphate <=> 6-Pyruvoyltetrahydropterin + Triphosphate (R04286, EC 4.2.3.12). Catalysed by 6-pyruvoyltetrahydropterin/6-carboxytetrahydropterin synthase: queD.
- Ammonia <=> L-Glutamine. ATP + L-Glutamate + Ammonia <=> ADP + Orthophosphate + L-Glutamine (R00253, EC 6.3.1.2). Catalysed by glutamine synthetase: glnA (FIV01_00440).
- (2R)-3-Sulfolactate <=> 3-Sulfopyruvate. (2R)-3-Sulfolactate + NAD+ <=> 3-Sulfopyruvate + NADH + H+ (R07136, EC 1.1.1.37). Catalysed by malate dehydrogenase: mdh.
- L-Aspartate 4-semialdehyde <=> L-2,4-Diaminobutanoate. L-Glutamate + L-Aspartate 4-semialdehyde <=> 2-Oxoglutarate + L-2,4-Diaminobutanoate (R06977, EC 2.6.1.76). Catalysed by diaminobutyrate-2-oxoglutarate transaminase: dat (FIV01_08115), ectB (FIV01_16670).
- 3-Oxopropanoate <=> Acetyl-CoA. 3-Oxopropanoate + CoA + NAD+ <=> Acetyl-CoA + CO2 + NADH + H+ (R00705, EC 1.2.1.18, 1.2.1.27). Catalysed by malonate-semialdehyde dehydrogenase (acetylating) / methylmalonate-semialdehyde dehydrogenase: mmsA1 (FIV01_04115), mmsA2 (FIV01_16015).
- 3-Oxopropanoate <=> Acetyl-CoA. 3-Oxopropanoate + CoA + NADP+ <=> Acetyl-CoA + CO2 + NADPH + H+ (R00706, EC 1.2.1.18). Catalysed by malonate-semialdehyde dehydrogenase (acetylating) / methylmalonate-semialdehyde dehydrogenase: mmsA1, mmsA2.
- O-Phospho-L-homoserine <=> L-Threonine. O-Phospho-L-homoserine + H2O <=> L-Threonine + Orthophosphate (R01466, EC 4.2.3.1). Catalysed by threonine synthase: thrC (FIV01_02530).
- Reduced FMN <=> FMN. Reduced FMN + NAD+ <=> FMN + NADH + H+ (R05705, EC 1.5.1.41). Catalysed by NAD(P)H-flavin reductase: fre (FIV01_14010).
- 5-Carboxymethyl-2-hydroxymuconate <=> 5-Carboxy-2-oxohept-3-enedioate (R04379, EC 5.3.3.10). Catalysed by 5-carboxymethyl-2-hydroxymuconate isomerase: FIV01_01255.
- 8-Amino-7-(carboxyamino)nonanoate <=> Dethiobiotin. 8-Amino-7-(carboxyamino)nonanoate + ATP <=> Dethiobiotin + ADP + Orthophosphate (R12934, EC 6.3.3.3). Catalysed by dethiobiotin synthetase: bioD1.
- S-Adenosyl-L-methionine <=> S-Adenosyl-L-homocysteine. S-Adenosyl-L-methionine + DNA cytosine <=> S-Adenosyl-L-homocysteine + 5-Methylcytosine in DNA (R04858, EC 2.1.1.37). Catalysed by DNA (cytosine-5)-methyltransferase 1: haeIIIM (FIV01_00660), bspRIM (FIV01_15085).
- 1D-myo-Inositol 3-phosphate <=> myo-Inositol. 1D-myo-Inositol 3-phosphate + H2O <=> myo-Inositol + Orthophosphate (R01187, EC 3.1.3.25). Catalysed by myo-inositol-1(or 4)-monophosphatase: suhB (FIV01_02825).
- N-Acetylputrescine <=> N4-Acetylaminobutanal. N-Acetylputrescine + H2O + Oxygen <=> N4-Acetylaminobutanal + Ammonia + Hydrogen peroxide (R04025, EC 1.4.3.4). Catalysed by monoamine oxidase: pao (FIV01_02180).
- (S)-Malate <=> Pyruvate + CO2. (S)-Malate + NADP+ <=> Pyruvate + CO2 + NADPH + H+ (R00216, EC 1.1.1.40). Catalysed by malate dehydrogenase (oxaloacetate-decarboxylating)(NADP+): maeB (FIV01_00985).
- UDP-alpha-D-galactose <=> UDP-glucose. UDP-glucose <=> UDP-alpha-D-galactose (R00291, EC 5.1.3.2). Catalysed by UDP-glucose 4-epimerase: galE (FIV01_16185).
- sn-Glycerol 3-phosphate <=> 1-Acyl-sn-glycerol 3-phosphate. sn-Glycerol 3-phosphate + Acyl-CoA <=> 1-Acyl-sn-glycerol 3-phosphate + CoA (R00851, EC 2.3.1.15). Catalysed by glycerol-3-phosphate O-acyltransferase: plsB (FIV01_13780).
- 1-Acyl-sn-glycerol 3-phosphate <=> Phosphatidate. Phosphatidate + CoA <=> 1-Acyl-sn-glycerol 3-phosphate + Acyl-CoA (R02241, EC 2.3.1.51). Catalysed by 1-acyl-sn-glycerol-3-phosphate acyltransferase: plsC1 (FIV01_03205), plsC2 (FIV01_12910).
- dTDP-4-dehydro-beta-L-rhamnose <=> dTDP-L-rhamnose. dTDP-L-rhamnose + NADP+ <=> dTDP-4-dehydro-beta-L-rhamnose + NADPH + H+ (R02777, EC 1.1.1.133). Catalysed by dTDP-4-dehydrorhamnose reductase: rmlD (FIV01_05745).
- (S)-1-Pyrroline-5-carboxylate <=> L-Proline. L-Proline + NAD+ <=> (S)-1-Pyrroline-5-carboxylate + NADH + H+ (R01248, EC 1.5.1.2). Catalysed by pyrroline-5-carboxylate reductase: proC.
- 1,6-Anhydro-N-acetyl-beta-muramate <=> N-Acetylmuramic acid 6-phosphate. ATP + 1,6-Anhydro-N-acetyl-beta-muramate + H2O <=> ADP + N-Acetylmuramic acid 6-phosphate (R12755, EC 2.7.1.170). Catalysed by anhydro-N-acetylmuramic acid kinase: anmK (FIV01_02695).
